Mada106 (Talon-Jost/SynCom): TCA cycle I (prokaryotic)
Organism: an organism or community that the file does not name
29 reactions and 10 genes.

- NAD + L-Malate <-> H+ + NADH + Oxaloacetate in the cytosol. (S)-malate:NAD+ oxidoreductase (EC 1.1.1.37), encoded by gnl_DSMZ_unitig_0_quiver_consensus_2414239_2415225.
- H2O + Acetyl-CoA + Oxaloacetate -> H+ + CoA + Citrate in the cytosol. acetyl-CoA:oxaloacetate C-acetyltransferase (thioester-hydrolysing) (EC 2.3.3.3, 2.3.3.16, 2.3.3.1, 4.1.3.7), encoded by gnl_DSMZ_unitig_0_quiver_consensus_672542_673810.
- Citrate <-> Isocitrate in the cytosol. citrate hydroxymutase (EC 4.2.1.3, 4.2.1.4), encoded by gnl_DSMZ_unitig_0_quiver_consensus_1393184_1395997.
- NADP + Isocitrate -> CO2 + 2-Oxoglutarate + NADPH in the cytosol. Isocitrate:NADP+ oxidoreductase (decarboxylating) (EC 1.1.1.42), encoded by gnl_DSMZ_unitig_0_quiver_consensus_2386316_2388526.
- NADP + Isocitrate <-> H+ + NADPH + Oxalosuccinate in the cytosol. Isocitrate:NADP+ oxidoreductase (decarboxylating) (EC 1.1.1.42), encoded by gnl_DSMZ_unitig_0_quiver_consensus_2386316_2388526.
- H+ + Oxalosuccinate -> CO2 + 2-Oxoglutarate in the cytosol. oxalosuccinate carboxy-lyase (2-oxoglutarate-forming) (EC 1.1.1.42), encoded by gnl_DSMZ_unitig_0_quiver_consensus_2386316_2388526.
- NADP + D-threo-Isocitric acid <-> H+ + NADPH + Oxalosuccinate in the cytosol. Isocitrate:NADP+ oxidoreductase (EC 1.1.1.42), encoded by gnl_DSMZ_unitig_0_quiver_consensus_2386316_2388526.
- NADP + D-erythro-Isocitric acid <-> H+ + NADPH + Oxalosuccinate in the cytosol. Isocitrate:NADP+ oxidoreductase (EC 1.1.1.42), encoded by gnl_DSMZ_unitig_0_quiver_consensus_2386316_2388526.
- Isocitrate <-> H2O + cis-Aconitate in the cytosol. isocitrate hydro-lyase (cis-aconitate-forming) (EC 4.2.1.3, 4.2.1.4), encoded by gnl_DSMZ_unitig_0_quiver_consensus_1393184_1395997.
- Citrate <-> H2O + cis-Aconitate in the cytosol. citrate hydro-lyase (cis-aconitate-forming) (EC 4.2.1.3, 4.2.1.4), encoded by gnl_DSMZ_unitig_0_quiver_consensus_1393184_1395997.
- D-threo-Isocitric acid <-> H2O + cis-Aconitate in the cytosol. isocitrate hydro-lyase (cis-aconitate-forming) (EC 4.2.1.3, 4.2.1.4), encoded by gnl_DSMZ_unitig_0_quiver_consensus_1393184_1395997.
- D-erythro-Isocitric acid <-> H2O + cis-Aconitate in the cytosol. isocitrate hydro-lyase (cis-aconitate-forming) (EC 4.2.1.3, 4.2.1.4), encoded by gnl_DSMZ_unitig_0_quiver_consensus_1393184_1395997.
- Citrate <-> D-threo-Isocitric acid in the cytosol. citrate hydroxymutase (EC 4.2.1.3, 4.2.1.4), encoded by gnl_DSMZ_unitig_0_quiver_consensus_1393184_1395997.
- NADP + D-threo-Isocitric acid -> CO2 + 2-Oxoglutarate + NADPH in the cytosol. Isocitrate:NADP+ oxidoreductase (decarboxylating) (EC 1.1.1.42), encoded by gnl_DSMZ_unitig_0_quiver_consensus_2386316_2388526.
- Citrate <-> D-erythro-Isocitric acid in the cytosol. citrate hydroxymutase (EC 4.2.1.3, 4.2.1.4), encoded by gnl_DSMZ_unitig_0_quiver_consensus_1393184_1395997.
- NADP + D-erythro-Isocitric acid -> CO2 + 2-Oxoglutarate + NADPH in the cytosol. Isocitrate:NADP+ oxidoreductase (decarboxylating) (EC 1.1.1.42), encoded by gnl_DSMZ_unitig_0_quiver_consensus_2386316_2388526.
- O2 + L-Malate -> H2O2 + Oxaloacetate in the cytosol. (S)-Malate:oxygen oxidoreductase (EC 1.1.5.4, 1.1.3.3), no gene assigned.
- L-Malate <-> H2O + Fumarate in the cytosol. (S)-malate hydro-lyase (fumarate-forming) (EC 4.2.1.2), encoded by gnl_DSMZ_unitig_0_quiver_consensus_3036938_3035538.
- Fumarate + Menaquinol 8 -> Succinate + Menaquinone 8 in the cytosol. fumarate reductase (EC 1.3.5.1), encoded by gnl_DSMZ_unitig_0_quiver_consensus_2559873_2559301 and (gnl_DSMZ_unitig_0_quiver_consensus_2561822_2559876 or gnl_DSMZ_unitig_0_quiver_consensus_2628142_2626586).
- ATP + CoA + Succinate <-> Phosphate + ADP + Succinyl-CoA in the cytosol. Succinate:CoA ligase (ADP-forming) (EC 6.2.1.5), encoded by gnl_DSMZ_unitig_0_quiver_consensus_2429288_2428407 and gnl_DSMZ_unitig_0_quiver_consensus_2430488_2429346.
- Succinate + Ubiquinone-8 -> Fumarate + Ubiquinol-8 in the cytosol. fumarate reductase complex (i.e. FRD, involved in anaerobic respiration, repressed in aerobic respiration) (EC 1.3.5.1), encoded by gnl_DSMZ_unitig_0_quiver_consensus_2561822_2559876 or gnl_DSMZ_unitig_0_quiver_consensus_2628142_2626586.
- Fumarate + 2-Demethylmenaquinol 8 -> Succinate + 2-Demethylmenaquinone 8 in the cytosol. fumarate reductase (EC 1.3.5.1), encoded by gnl_DSMZ_unitig_0_quiver_consensus_2559873_2559301 and (gnl_DSMZ_unitig_0_quiver_consensus_2561822_2559876 or gnl_DSMZ_unitig_0_quiver_consensus_2628142_2626586).
- Succinate + Ubiquinone-6 -> Fumarate + Ubiquinol-6 in the cytosol. Succinic dehydrogenase (EC 1.3.5.1), encoded by gnl_DSMZ_unitig_0_quiver_consensus_2561822_2559876 or gnl_DSMZ_unitig_0_quiver_consensus_2628142_2626586.
- Fumarate [cytosol] + mql7 [extracellular space] <-> Succinate [cytosol] + Menaquinone 7 [extracellular space]. succinate dehydrogenase (menaquinol 7:0 proton) (EC 1.3.5.1), encoded by gnl_DSMZ_unitig_0_quiver_consensus_2559873_2559301 and (gnl_DSMZ_unitig_0_quiver_consensus_2561822_2559876 or gnl_DSMZ_unitig_0_quiver_consensus_2628142_2626586).
- Fumarate [cytosol] + methymenaquinol 7 [extracellular space] -> Succinate [cytosol] + methylmenaquinone 7 [extracellular space]. succinate dehydrogenase (methylmenaquinol 7: 0proton) (EC 1.3.5.1), encoded by gnl_DSMZ_unitig_0_quiver_consensus_2559873_2559301 and (gnl_DSMZ_unitig_0_quiver_consensus_2561822_2559876 or gnl_DSMZ_unitig_0_quiver_consensus_2628142_2626586).
- L-Malate + Menaquinone 8 -> Oxaloacetate + Menaquinol 8 in the cytosol. Malate dehydrogenase (menaquinone 8 as acceptor) (EC 1.1.5.4, 1.1.3.3), no gene assigned.
- H+ + ATP + CoA + Itaconate <-> Phosphate + ADP + Itaconyl-CoA in the cytosol. Itaconate:CoA ligase (ADP-forming) (EC 6.2.1.5), encoded by gnl_DSMZ_unitig_0_quiver_consensus_2429288_2428407 and gnl_DSMZ_unitig_0_quiver_consensus_2430488_2429346.
- L-Malate + Ubiquinone-8 -> Oxaloacetate + Ubiquinol-8 in the cytosol. FAD-dependent malate dehydrogenase (EC 1.1.5.4, 1.1.3.3), no gene assigned.
- L-Malate + Menaquinone6 -> Oxaloacetate + Menaquinol6 in the cytosol. MDH4 (EC 1.1.5.4, 1.1.3.3), no gene assigned.